Reactions with no subsystem in Escherichia coli str. K-12 substr. MG1655 (part 74 of 91)
Subsystem of iML1515_RBA (SchubertP/DeleteriousGenes), a genome-scale metabolic model of Escherichia coli str. K-12 substr. MG1655. It holds 5462 reactions and 1613 genes.

- 0.001 N-Formylmethionyl-tRNA [cytosol] + 0.935 GTP [cytosol] + 1.404 H2O [cytosol] + 0.046 L-Alanyl-tRNA(Ala) [cytosol] + 0.013 L-Cysteinyl-tRNA(Cys) [cytosol] + 0.012 L-Aspartyl-tRNA(Asp) [cytosol] + 0.012 L-Glutamyl-tRNA(Glu) [cytosol] + 0.037 L-Phenylalanyl-tRNA(Phe) [cytosol] + 0.037 Glycyl-tRNA(Gly) [cytosol] + 0.003 L-Histidyl-tRNA(His) [cytosol] + 0.037 L-Isoleucyl-tRNA(Ile) [cytosol] + 0.022 L-Lysine-tRNA (Lys) [cytosol] + 0.058 L-Leucyl-tRNA(Leu) [cytosol] + 0.019 L-Methionyl-tRNA (Met) [cytosol] + 0.02 L-Asparaginyl-tRNA(Asn) [cytosol] + 0.017 L-Prolyl-tRNA(Pro) [cytosol] + 0.012 L-Glutaminyl-tRNA(Gln) [cytosol] + 0.012 L-Arginyl-tRNA(Arg) [cytosol] + 0.022 L-Seryl-tRNA(Ser) [cytosol] + 0.035 L-Threonyl-tRNA(Thr) [cytosol] + 0.025 L-Valyl-tRNA(Val) [cytosol] + 0.006 L-Tryptophanyl-tRNA(Trp) [cytosol] + 0.022 L-Tyrosyl-tRNA(Tyr) [cytosol] + 0.467 ATP [cytosol] => 0.02 TRNA(Met) [cytosol] + 0.001 L-Methionine [cytosol] + 0.001 Formate [cytosol] + 0.935 GDP [cytosol] + 1.402 Phosphate [cytosol] + 1.87 H+ [cytosol] + 0.046 TRNA(Ala) [cytosol] + 0.013 TRNA(Cys) [cytosol] + 0.012 TRNA(Asp) [cytosol] + 0.012 TRNA (Glu) [cytosol] + 0.037 TRNA(Phe) [cytosol] + 0.037 TRNA(Gly) [cytosol] + 0.003 TRNA(His) [cytosol] + 0.037 TRNA(Ile) [cytosol] + 0.022 TRNA(Lys) [cytosol] + 0.058 TRNA(Leu) [cytosol] + 0.02 TRNA Asn C10H17O10PR2 [cytosol] + 0.017 TRNA(Pro) [cytosol] + 0.012 TRNA(Gln) [cytosol] + 0.012 TRNA(Arg) [cytosol] + 0.022 TRNA(Ser) [cytosol] + 0.035 TRNA(Thr) [cytosol] + 0.025 TRNA(Val) [cytosol] + 0.006 TRNA(Trp) [cytosol] + 0.022 TRNA(Tyr) [cytosol] + 0.467 capacity pm_translation [cytosol] + 0.467 ADP [cytosol] + 0.0467 capacity pm_folding [cytosol] + macromolecule b3876 (P32136) [inner membrane]. production reaction for b3876 (µmol), no gene assigned.
- macromolecule b3876 (P32136) [inner membrane] + 15.84 fwd efficiency SQtr_enzyme [cytosol] => 0.467 compartment density for im [inner membrane] + 0.467 compartment density for cell [cell]. SQtr_enzyme concentration (µmol), encoded by yihO.
- 0.001 N-Formylmethionyl-tRNA [cytosol] + 0.923 GTP [cytosol] + 1.386 H2O [cytosol] + 0.036 L-Alanyl-tRNA(Ala) [cytosol] + 0.008 L-Cysteinyl-tRNA(Cys) [cytosol] + 0.011 L-Aspartyl-tRNA(Asp) [cytosol] + 0.014 L-Glutamyl-tRNA(Glu) [cytosol] + 0.041 L-Phenylalanyl-tRNA(Phe) [cytosol] + 0.046 Glycyl-tRNA(Gly) [cytosol] + 0.002 L-Histidyl-tRNA(His) [cytosol] + 0.032 L-Isoleucyl-tRNA(Ile) [cytosol] + 0.018 L-Lysine-tRNA (Lys) [cytosol] + 0.055 L-Leucyl-tRNA(Leu) [cytosol] + 0.016 L-Methionyl-tRNA (Met) [cytosol] + 0.017 L-Asparaginyl-tRNA(Asn) [cytosol] + 0.019 L-Prolyl-tRNA(Pro) [cytosol] + 0.012 L-Glutaminyl-tRNA(Gln) [cytosol] + 0.018 L-Arginyl-tRNA(Arg) [cytosol] + 0.025 L-Seryl-tRNA(Ser) [cytosol] + 0.03 L-Threonyl-tRNA(Thr) [cytosol] + 0.033 L-Valyl-tRNA(Val) [cytosol] + 0.006 L-Tryptophanyl-tRNA(Trp) [cytosol] + 0.022 L-Tyrosyl-tRNA(Tyr) [cytosol] + 0.461 ATP [cytosol] => 0.017 TRNA(Met) [cytosol] + 0.001 L-Methionine [cytosol] + 0.001 Formate [cytosol] + 0.923 GDP [cytosol] + 1.384 Phosphate [cytosol] + 1.846 H+ [cytosol] + 0.036 TRNA(Ala) [cytosol] + 0.008 TRNA(Cys) [cytosol] + 0.011 TRNA(Asp) [cytosol] + 0.014 TRNA (Glu) [cytosol] + 0.041 TRNA(Phe) [cytosol] + 0.046 TRNA(Gly) [cytosol] + 0.002 TRNA(His) [cytosol] + 0.032 TRNA(Ile) [cytosol] + 0.018 TRNA(Lys) [cytosol] + 0.055 TRNA(Leu) [cytosol] + 0.017 TRNA Asn C10H17O10PR2 [cytosol] + 0.019 TRNA(Pro) [cytosol] + 0.012 TRNA(Gln) [cytosol] + 0.018 TRNA(Arg) [cytosol] + 0.025 TRNA(Ser) [cytosol] + 0.03 TRNA(Thr) [cytosol] + 0.033 TRNA(Val) [cytosol] + 0.006 TRNA(Trp) [cytosol] + 0.022 TRNA(Tyr) [cytosol] + 0.461 capacity pm_translation [cytosol] + 0.461 ADP [cytosol] + 0.0461 capacity pm_folding [cytosol] + macromolecule b3877 (P32137) [inner membrane]. production reaction for b3877 (µmol), no gene assigned.
- macromolecule b3877 (P32137) [inner membrane] + 15.84 fwd efficiency DHPStr_enzyme [cytosol] => 0.461 compartment density for im [inner membrane] + 0.461 compartment density for cell [cell]. DHPStr_enzyme concentration (µmol), encoded by yihP.
- 0.001 N-Formylmethionyl-tRNA + 1.357 GTP + 2.037 H2O + 0.052 L-Alanyl-tRNA(Ala) + 0.011 L-Cysteinyl-tRNA(Cys) + 0.048 L-Aspartyl-tRNA(Asp) + 0.04 L-Glutamyl-tRNA(Glu) + 0.034 L-Phenylalanyl-tRNA(Phe) + 0.054 Glycyl-tRNA(Gly) + 0.02 L-Histidyl-tRNA(His) + 0.028 L-Isoleucyl-tRNA(Ile) + 0.032 L-Lysine-tRNA (Lys) + 0.066 L-Leucyl-tRNA(Leu) + 0.018 L-Methionyl-tRNA (Met) + 0.031 L-Asparaginyl-tRNA(Asn) + 0.028 L-Prolyl-tRNA(Pro) + 0.029 L-Glutaminyl-tRNA(Gln) + 0.026 L-Arginyl-tRNA(Arg) + 0.037 L-Seryl-tRNA(Ser) + 0.039 L-Threonyl-tRNA(Thr) + 0.029 L-Valyl-tRNA(Val) + 0.026 L-Tryptophanyl-tRNA(Trp) + 0.03 L-Tyrosyl-tRNA(Tyr) + 0.678 ATP => 0.019 TRNA(Met) + 0.001 L-Methionine + 0.001 Formate + 1.357 GDP + 2.035 Phosphate + 2.714 H+ + 0.052 TRNA(Ala) + 0.011 TRNA(Cys) + 0.048 TRNA(Asp) + 0.04 TRNA (Glu) + 0.034 TRNA(Phe) + 0.054 TRNA(Gly) + 0.02 TRNA(His) + 0.028 TRNA(Ile) + 0.032 TRNA(Lys) + 0.066 TRNA(Leu) + 0.031 TRNA Asn C10H17O10PR2 + 0.028 TRNA(Pro) + 0.029 TRNA(Gln) + 0.026 TRNA(Arg) + 0.037 TRNA(Ser) + 0.039 TRNA(Thr) + 0.029 TRNA(Val) + 0.026 TRNA(Trp) + 0.03 TRNA(Tyr) + 0.678 capacity pm_translation + 0.678 ADP + 0.0678 capacity pm_folding + macromolecule b3878 (P32138) in the cytosol. production reaction for b3878 (µmol), no gene assigned.
- macromolecule b3878 (P32138) [cytosol] + 46.6805 fwd efficiency SQGH_enzyme [cytosol] => 0.678 compartment density for c [cytosol] + 0.678 compartment density for cell [cell]. SQGH_enzyme concentration (µmol), encoded by yihQ.
- 0.001 N-Formylmethionyl-tRNA + 0.827 GTP + 1.242 H2O + 0.042 L-Alanyl-tRNA(Ala) + 0.005 L-Cysteinyl-tRNA(Cys) + 0.027 L-Aspartyl-tRNA(Asp) + 0.028 L-Glutamyl-tRNA(Glu) + 0.013 L-Phenylalanyl-tRNA(Phe) + 0.032 Glycyl-tRNA(Gly) + 0.017 L-Histidyl-tRNA(His) + 0.02 L-Isoleucyl-tRNA(Ile) + 0.021 L-Lysine-tRNA (Lys) + 0.03 L-Leucyl-tRNA(Leu) + 0.011 L-Methionyl-tRNA (Met) + 0.018 L-Asparaginyl-tRNA(Asn) + 0.016 L-Prolyl-tRNA(Pro) + 0.011 L-Glutaminyl-tRNA(Gln) + 0.021 L-Arginyl-tRNA(Arg) + 0.011 L-Seryl-tRNA(Ser) + 0.021 L-Threonyl-tRNA(Thr) + 0.028 L-Valyl-tRNA(Val) + 0.021 L-Tryptophanyl-tRNA(Trp) + 0.02 L-Tyrosyl-tRNA(Tyr) + 0.413 ATP => 0.012 TRNA(Met) + 0.001 L-Methionine + 0.001 Formate + 0.827 GDP + 1.24 Phosphate + 1.654 H+ + 0.042 TRNA(Ala) + 0.005 TRNA(Cys) + 0.027 TRNA(Asp) + 0.028 TRNA (Glu) + 0.013 TRNA(Phe) + 0.032 TRNA(Gly) + 0.017 TRNA(His) + 0.02 TRNA(Ile) + 0.021 TRNA(Lys) + 0.03 TRNA(Leu) + 0.018 TRNA Asn C10H17O10PR2 + 0.016 TRNA(Pro) + 0.011 TRNA(Gln) + 0.021 TRNA(Arg) + 0.011 TRNA(Ser) + 0.021 TRNA(Thr) + 0.028 TRNA(Val) + 0.021 TRNA(Trp) + 0.02 TRNA(Tyr) + 0.413 capacity pm_translation + 0.413 ADP + 0.0413 capacity pm_folding + macromolecule b3880 (P32140) in the cytosol. production reaction for b3880 (µmol), no gene assigned.
- 6 macromolecule b3880 (P32140) [cytosol] + 215.646 fwd efficiency SQVOSI_enzyme [cytosol] => 2.478 compartment density for c [cytosol] + 2.478 compartment density for cell [cell]. SQVOSI_enzyme concentration (µmol), encoded by yihS.
- 0.001 N-Formylmethionyl-tRNA + 0.585 GTP + 0.879 H2O + 0.036 L-Alanyl-tRNA(Ala) + 0.005 L-Cysteinyl-tRNA(Cys) + 0.023 L-Aspartyl-tRNA(Asp) + 0.014 L-Glutamyl-tRNA(Glu) + 0.009 L-Phenylalanyl-tRNA(Phe) + 0.019 Glycyl-tRNA(Gly) + 0.003 L-Histidyl-tRNA(His) + 0.017 L-Isoleucyl-tRNA(Ile) + 0.016 L-Lysine-tRNA (Lys) + 0.026 L-Leucyl-tRNA(Leu) + 0.013 L-Methionyl-tRNA (Met) + 0.01 L-Asparaginyl-tRNA(Asn) + 0.015 L-Prolyl-tRNA(Pro) + 0.015 L-Glutaminyl-tRNA(Gln) + 0.018 L-Arginyl-tRNA(Arg) + 0.015 L-Seryl-tRNA(Ser) + 0.004 L-Threonyl-tRNA(Thr) + 0.026 L-Valyl-tRNA(Val) + 0.003 L-Tryptophanyl-tRNA(Trp) + 0.005 L-Tyrosyl-tRNA(Tyr) + 0.292 ATP => 0.014 TRNA(Met) + 0.001 L-Methionine + 0.001 Formate + 0.585 GDP + 0.877 Phosphate + 1.17 H+ + 0.036 TRNA(Ala) + 0.005 TRNA(Cys) + 0.023 TRNA(Asp) + 0.014 TRNA (Glu) + 0.009 TRNA(Phe) + 0.019 TRNA(Gly) + 0.003 TRNA(His) + 0.017 TRNA(Ile) + 0.016 TRNA(Lys) + 0.026 TRNA(Leu) + 0.01 TRNA Asn C10H17O10PR2 + 0.015 TRNA(Pro) + 0.015 TRNA(Gln) + 0.018 TRNA(Arg) + 0.015 TRNA(Ser) + 0.004 TRNA(Thr) + 0.026 TRNA(Val) + 0.003 TRNA(Trp) + 0.005 TRNA(Tyr) + 0.292 capacity pm_translation + 0.292 ADP + 0.0292 capacity pm_folding + macromolecule b3881 (P32141) in the cytosol. production reaction for b3881 (µmol), no gene assigned.
- macromolecule b3881 (P32141) [cytosol] + 34.5154 fwd efficiency 6D6SPA_enzyme [cytosol] => 0.292 compartment density for c [cytosol] + 0.292 compartment density for cell [cell]. 6D6SPA_enzyme concentration (µmol), encoded by yihT.
- 0.001 N-Formylmethionyl-tRNA + 0.597 GTP + 0.897 H2O + 0.044 L-Alanyl-tRNA(Ala) + 0.002 L-Cysteinyl-tRNA(Cys) + 0.015 L-Aspartyl-tRNA(Asp) + 0.011 L-Glutamyl-tRNA(Glu) + 0.008 L-Phenylalanyl-tRNA(Phe) + 0.028 Glycyl-tRNA(Gly) + 0.006 L-Histidyl-tRNA(His) + 0.016 L-Isoleucyl-tRNA(Ile) + 0.011 L-Lysine-tRNA (Lys) + 0.032 L-Leucyl-tRNA(Leu) + 0.017 L-Methionyl-tRNA (Met) + 0.014 L-Asparaginyl-tRNA(Asn) + 0.013 L-Prolyl-tRNA(Pro) + 0.012 L-Glutaminyl-tRNA(Gln) + 0.011 L-Arginyl-tRNA(Arg) + 0.017 L-Seryl-tRNA(Ser) + 0.014 L-Threonyl-tRNA(Thr) + 0.023 L-Valyl-tRNA(Val) + 0.002 L-Tryptophanyl-tRNA(Trp) + 0.002 L-Tyrosyl-tRNA(Tyr) + 0.298 ATP => 0.018 TRNA(Met) + 0.001 L-Methionine + 0.001 Formate + 0.597 GDP + 0.895 Phosphate + 1.194 H+ + 0.044 TRNA(Ala) + 0.002 TRNA(Cys) + 0.015 TRNA(Asp) + 0.011 TRNA (Glu) + 0.008 TRNA(Phe) + 0.028 TRNA(Gly) + 0.006 TRNA(His) + 0.016 TRNA(Ile) + 0.011 TRNA(Lys) + 0.032 TRNA(Leu) + 0.014 TRNA Asn C10H17O10PR2 + 0.013 TRNA(Pro) + 0.012 TRNA(Gln) + 0.011 TRNA(Arg) + 0.017 TRNA(Ser) + 0.014 TRNA(Thr) + 0.023 TRNA(Val) + 0.002 TRNA(Trp) + 0.002 TRNA(Tyr) + 0.298 capacity pm_translation + 0.298 ADP + 0.0298 capacity pm_folding + macromolecule b3882 (P0A9V8) in the cytosol. production reaction for b3882 (µmol), no gene assigned.
- 4 macromolecule b3882 (P0A9V8) [cytosol] + 1464.06 fwd efficiency 3SLAR_enzyme [cytosol] => 1.192 compartment density for c [cytosol] + 1.192 compartment density for cell [cell]. 3SLAR_enzyme concentration (µmol), encoded by yihU.
- 4 macromolecule b3882 (P0A9V8) [cytosol] + 283.853 fwd efficiency GHBDHx_enzyme [cytosol] + 283.853 rev efficiency GHBDHx_enzyme [cytosol] => 1.192 compartment density for c [cytosol] + 1.192 compartment density for cell [cell]. GHBDHx_enzyme concentration (µmol), encoded by yihU.
- 0.001 N-Formylmethionyl-tRNA + 0.597 GTP + 0.897 H2O + 0.038 L-Alanyl-tRNA(Ala) + 0.004 L-Cysteinyl-tRNA(Cys) + 0.023 L-Aspartyl-tRNA(Asp) + 0.014 L-Glutamyl-tRNA(Glu) + 0.009 L-Phenylalanyl-tRNA(Phe) + 0.03 Glycyl-tRNA(Gly) + 0.005 L-Histidyl-tRNA(His) + 0.012 L-Isoleucyl-tRNA(Ile) + 0.01 L-Lysine-tRNA (Lys) + 0.024 L-Leucyl-tRNA(Leu) + 0.005 L-Methionyl-tRNA (Met) + 0.007 L-Asparaginyl-tRNA(Asn) + 0.01 L-Prolyl-tRNA(Pro) + 0.012 L-Glutaminyl-tRNA(Gln) + 0.016 L-Arginyl-tRNA(Arg) + 0.018 L-Seryl-tRNA(Ser) + 0.02 L-Threonyl-tRNA(Thr) + 0.028 L-Valyl-tRNA(Val) + 0.005 L-Tryptophanyl-tRNA(Trp) + 0.008 L-Tyrosyl-tRNA(Tyr) + 0.298 ATP => 0.006 TRNA(Met) + 0.001 L-Methionine + 0.001 Formate + 0.597 GDP + 0.895 Phosphate + 1.194 H+ + 0.038 TRNA(Ala) + 0.004 TRNA(Cys) + 0.023 TRNA(Asp) + 0.014 TRNA (Glu) + 0.009 TRNA(Phe) + 0.03 TRNA(Gly) + 0.005 TRNA(His) + 0.012 TRNA(Ile) + 0.01 TRNA(Lys) + 0.024 TRNA(Leu) + 0.007 TRNA Asn C10H17O10PR2 + 0.01 TRNA(Pro) + 0.012 TRNA(Gln) + 0.016 TRNA(Arg) + 0.018 TRNA(Ser) + 0.02 TRNA(Thr) + 0.028 TRNA(Val) + 0.005 TRNA(Trp) + 0.008 TRNA(Tyr) + 0.298 capacity pm_translation + 0.298 ADP + 0.0298 capacity pm_folding + macromolecule b3883 (P32143) in the cytosol. production reaction for b3883 (µmol), no gene assigned.
- macromolecule b3883 (P32143) [cytosol] + 46.7914 fwd efficiency 6D6SFK_enzyme [cytosol] => 0.298 compartment density for c [cytosol] + 0.298 compartment density for cell [cell]. 6D6SFK_enzyme concentration (µmol), encoded by yihV.
- 0.001 N-Formylmethionyl-tRNA + 0.399 GTP + 0.6 H2O + 0.017 L-Alanyl-tRNA(Ala) + 0.002 L-Cysteinyl-tRNA(Cys) + 0.014 L-Aspartyl-tRNA(Asp) + 0.015 L-Glutamyl-tRNA(Glu) + 0.012 L-Phenylalanyl-tRNA(Phe) + 0.01 Glycyl-tRNA(Gly) + 0.01 L-Histidyl-tRNA(His) + 0.014 L-Isoleucyl-tRNA(Ile) + 0.007 L-Lysine-tRNA (Lys) + 0.019 L-Leucyl-tRNA(Leu) + 0.005 L-Methionyl-tRNA (Met) + 0.007 L-Asparaginyl-tRNA(Asn) + 0.008 L-Prolyl-tRNA(Pro) + 0.008 L-Glutaminyl-tRNA(Gln) + 0.01 L-Arginyl-tRNA(Arg) + 0.011 L-Seryl-tRNA(Ser) + 0.008 L-Threonyl-tRNA(Thr) + 0.013 L-Valyl-tRNA(Val) + 0.003 L-Tryptophanyl-tRNA(Trp) + 0.006 L-Tyrosyl-tRNA(Tyr) + 0.001 Magnesium + 0.199 ATP => 0.006 TRNA(Met) + 0.001 L-Methionine + 0.001 Formate + 0.399 GDP + 0.598 Phosphate + 0.798 H+ + 0.017 TRNA(Ala) + 0.002 TRNA(Cys) + 0.014 TRNA(Asp) + 0.015 TRNA (Glu) + 0.012 TRNA(Phe) + 0.01 TRNA(Gly) + 0.01 TRNA(His) + 0.014 TRNA(Ile) + 0.007 TRNA(Lys) + 0.019 TRNA(Leu) + 0.007 TRNA Asn C10H17O10PR2 + 0.008 TRNA(Pro) + 0.008 TRNA(Gln) + 0.01 TRNA(Arg) + 0.011 TRNA(Ser) + 0.008 TRNA(Thr) + 0.013 TRNA(Val) + 0.003 TRNA(Trp) + 0.006 TRNA(Tyr) + 0.199 capacity pm_translation + 0.199 ADP + 0.0199 capacity pm_folding + macromolecule b3885 (P0A8Y3) in the cytosol. production reaction for b3885 (µmol), no gene assigned.
- macromolecule b3885 (P0A8Y3) [cytosol] + 11.9434 fwd efficiency G1PP_iso3_enzyme [cytosol] => 0.199 compartment density for c [cytosol] + 0.199 compartment density for cell [cell]. G1PP_iso3_enzyme concentration (µmol), encoded by yihX.
- 0.001 N-Formylmethionyl-tRNA [cytosol] + 0.423 GTP [cytosol] + 0.636 H2O [cytosol] + 0.021 L-Alanyl-tRNA(Ala) [cytosol] + 0.002 L-Cysteinyl-tRNA(Cys) [cytosol] + 0.004 L-Aspartyl-tRNA(Asp) [cytosol] + 0.007 L-Glutamyl-tRNA(Glu) [cytosol] + 0.018 L-Phenylalanyl-tRNA(Phe) [cytosol] + 0.01 Glycyl-tRNA(Gly) [cytosol] + 0.008 L-Histidyl-tRNA(His) [cytosol] + 0.022 L-Isoleucyl-tRNA(Ile) [cytosol] + 0.01 L-Lysine-tRNA (Lys) [cytosol] + 0.015 L-Leucyl-tRNA(Leu) [cytosol] + 0.008 L-Methionyl-tRNA (Met) [cytosol] + 0.007 L-Asparaginyl-tRNA(Asn) [cytosol] + 0.008 L-Prolyl-tRNA(Pro) [cytosol] + 0.003 L-Glutaminyl-tRNA(Gln) [cytosol] + 0.014 L-Arginyl-tRNA(Arg) [cytosol] + 0.007 L-Seryl-tRNA(Ser) [cytosol] + 0.01 L-Threonyl-tRNA(Thr) [cytosol] + 0.021 L-Valyl-tRNA(Val) [cytosol] + 0.01 L-Tryptophanyl-tRNA(Trp) [cytosol] + 0.006 L-Tyrosyl-tRNA(Tyr) [cytosol] + 0.002 Protoheme [cytosol] + 0.211 ATP [cytosol] => 0.009 TRNA(Met) [cytosol] + 0.001 L-Methionine [cytosol] + 0.001 Formate [cytosol] + 0.423 GDP [cytosol] + 0.634 Phosphate [cytosol] + 0.846 H+ [cytosol] + 0.021 TRNA(Ala) [cytosol] + 0.002 TRNA(Cys) [cytosol] + 0.004 TRNA(Asp) [cytosol] + 0.007 TRNA (Glu) [cytosol] + 0.018 TRNA(Phe) [cytosol] + 0.01 TRNA(Gly) [cytosol] + 0.008 TRNA(His) [cytosol] + 0.022 TRNA(Ile) [cytosol] + 0.01 TRNA(Lys) [cytosol] + 0.015 TRNA(Leu) [cytosol] + 0.007 TRNA Asn C10H17O10PR2 [cytosol] + 0.008 TRNA(Pro) [cytosol] + 0.003 TRNA(Gln) [cytosol] + 0.014 TRNA(Arg) [cytosol] + 0.007 TRNA(Ser) [cytosol] + 0.01 TRNA(Thr) [cytosol] + 0.021 TRNA(Val) [cytosol] + 0.01 TRNA(Trp) [cytosol] + 0.006 TRNA(Tyr) [cytosol] + 0.211 capacity pm_translation [cytosol] + 0.211 ADP [cytosol] + 0.0211 capacity pm_folding [cytosol] + macromolecule b3892 (P0AEL0) [inner membrane]. production reaction for b3892 (µmol), no gene assigned.
- 0.001 N-Formylmethionyl-tRNA [cytosol] + 0.601 GTP [cytosol] + 0.903 H2O [cytosol] + 0.027 L-Alanyl-tRNA(Ala) [cytosol] + 0.016 L-Cysteinyl-tRNA(Cys) [cytosol] + 0.019 L-Aspartyl-tRNA(Asp) [cytosol] + 0.023 L-Glutamyl-tRNA(Glu) [cytosol] + 0.009 L-Phenylalanyl-tRNA(Phe) [cytosol] + 0.024 Glycyl-tRNA(Gly) [cytosol] + 0.008 L-Histidyl-tRNA(His) [cytosol] + 0.017 L-Isoleucyl-tRNA(Ile) [cytosol] + 0.017 L-Lysine-tRNA (Lys) [cytosol] + 0.016 L-Leucyl-tRNA(Leu) [cytosol] + 0.005 L-Methionyl-tRNA (Met) [cytosol] + 0.016 L-Asparaginyl-tRNA(Asn) [cytosol] + 0.016 L-Prolyl-tRNA(Pro) [cytosol] + 0.01 L-Glutaminyl-tRNA(Gln) [cytosol] + 0.013 L-Arginyl-tRNA(Arg) [cytosol] + 0.012 L-Seryl-tRNA(Ser) [cytosol] + 0.015 L-Threonyl-tRNA(Thr) [cytosol] + 0.022 L-Valyl-tRNA(Val) [cytosol] + 0.005 L-Tryptophanyl-tRNA(Trp) [cytosol] + 0.01 L-Tyrosyl-tRNA(Tyr) [cytosol] + 0.004 [4Fe-4S] iron-sulfur cluster [cytosol] + 0.3 ATP [cytosol] => 0.006 TRNA(Met) [cytosol] + 0.001 L-Methionine [cytosol] + 0.001 Formate [cytosol] + 0.601 GDP [cytosol] + 0.901 Phosphate [cytosol] + 1.202 H+ [cytosol] + 0.027 TRNA(Ala) [cytosol] + 0.016 TRNA(Cys) [cytosol] + 0.019 TRNA(Asp) [cytosol] + 0.023 TRNA (Glu) [cytosol] + 0.009 TRNA(Phe) [cytosol] + 0.024 TRNA(Gly) [cytosol] + 0.008 TRNA(His) [cytosol] + 0.017 TRNA(Ile) [cytosol] + 0.017 TRNA(Lys) [cytosol] + 0.016 TRNA(Leu) [cytosol] + 0.016 TRNA Asn C10H17O10PR2 [cytosol] + 0.016 TRNA(Pro) [cytosol] + 0.01 TRNA(Gln) [cytosol] + 0.013 TRNA(Arg) [cytosol] + 0.012 TRNA(Ser) [cytosol] + 0.015 TRNA(Thr) [cytosol] + 0.022 TRNA(Val) [cytosol] + 0.005 TRNA(Trp) [cytosol] + 0.01 TRNA(Tyr) [cytosol] + 0.3 capacity pm_translation [cytosol] + 0.3 ADP [cytosol] + 0.03 capacity pm_folding [cytosol] + macromolecule b3893 (P0AAJ5) [inner membrane]. production reaction for b3893 (µmol), no gene assigned.
- 0.001 N-Formylmethionyl-tRNA + 0.549 GTP + 0.825 H2O + 0.022 L-Alanyl-tRNA(Ala) + 0.003 L-Cysteinyl-tRNA(Cys) + 0.015 L-Aspartyl-tRNA(Asp) + 0.013 L-Glutamyl-tRNA(Glu) + 0.012 L-Phenylalanyl-tRNA(Phe) + 0.024 Glycyl-tRNA(Gly) + 0.009 L-Histidyl-tRNA(His) + 0.015 L-Isoleucyl-tRNA(Ile) + 0.011 L-Lysine-tRNA (Lys) + 0.029 L-Leucyl-tRNA(Leu) + 0.008 L-Methionyl-tRNA (Met) + 0.011 L-Asparaginyl-tRNA(Asn) + 0.015 L-Prolyl-tRNA(Pro) + 0.013 L-Glutaminyl-tRNA(Gln) + 0.009 L-Arginyl-tRNA(Arg) + 0.013 L-Seryl-tRNA(Ser) + 0.021 L-Threonyl-tRNA(Thr) + 0.019 L-Valyl-tRNA(Val) + 0.007 L-Tryptophanyl-tRNA(Trp) + 0.005 L-Tyrosyl-tRNA(Tyr) + 0.001 Zinc + 0.274 ATP => 0.009 TRNA(Met) + 0.001 L-Methionine + 0.001 Formate + 0.549 GDP + 0.823 Phosphate + 1.098 H+ + 0.022 TRNA(Ala) + 0.003 TRNA(Cys) + 0.015 TRNA(Asp) + 0.013 TRNA (Glu) + 0.012 TRNA(Phe) + 0.024 TRNA(Gly) + 0.009 TRNA(His) + 0.015 TRNA(Ile) + 0.011 TRNA(Lys) + 0.029 TRNA(Leu) + 0.011 TRNA Asn C10H17O10PR2 + 0.015 TRNA(Pro) + 0.013 TRNA(Gln) + 0.009 TRNA(Arg) + 0.013 TRNA(Ser) + 0.021 TRNA(Thr) + 0.019 TRNA(Val) + 0.007 TRNA(Trp) + 0.005 TRNA(Tyr) + 0.274 capacity pm_translation + 0.274 ADP + 0.0274 capacity pm_folding + macromolecule b3902 (P32169) in the cytosol. production reaction for b3902 (µmol), no gene assigned.
- 4 macromolecule b3902 (P32169) [cytosol] + 54.4262 fwd efficiency RMPA_enzyme [cytosol] + 54.4262 rev efficiency RMPA_enzyme [cytosol] => 1.096 compartment density for c [cytosol] + 1.096 compartment density for cell [cell]. RMPA_enzyme concentration (µmol), encoded by rhaD.
- 0.001 N-Formylmethionyl-tRNA + 0.839 GTP + 1.26 H2O + 0.043 L-Alanyl-tRNA(Ala) + 0.005 L-Cysteinyl-tRNA(Cys) + 0.029 L-Aspartyl-tRNA(Asp) + 0.03 L-Glutamyl-tRNA(Glu) + 0.014 L-Phenylalanyl-tRNA(Phe) + 0.024 Glycyl-tRNA(Gly) + 0.015 L-Histidyl-tRNA(His) + 0.022 L-Isoleucyl-tRNA(Ile) + 0.016 L-Lysine-tRNA (Lys) + 0.045 L-Leucyl-tRNA(Leu) + 0.009 L-Methionyl-tRNA (Met) + 0.012 L-Asparaginyl-tRNA(Asn) + 0.019 L-Prolyl-tRNA(Pro) + 0.018 L-Glutaminyl-tRNA(Gln) + 0.028 L-Arginyl-tRNA(Arg) + 0.029 L-Seryl-tRNA(Ser) + 0.017 L-Threonyl-tRNA(Thr) + 0.023 L-Valyl-tRNA(Val) + 0.011 L-Tryptophanyl-tRNA(Trp) + 0.01 L-Tyrosyl-tRNA(Tyr) + 0.001 Manganese + 0.419 ATP => 0.01 TRNA(Met) + 0.001 L-Methionine + 0.001 Formate + 0.839 GDP + 1.258 Phosphate + 1.678 H+ + 0.043 TRNA(Ala) + 0.005 TRNA(Cys) + 0.029 TRNA(Asp) + 0.03 TRNA (Glu) + 0.014 TRNA(Phe) + 0.024 TRNA(Gly) + 0.015 TRNA(His) + 0.022 TRNA(Ile) + 0.016 TRNA(Lys) + 0.045 TRNA(Leu) + 0.012 TRNA Asn C10H17O10PR2 + 0.019 TRNA(Pro) + 0.018 TRNA(Gln) + 0.028 TRNA(Arg) + 0.029 TRNA(Ser) + 0.017 TRNA(Thr) + 0.023 TRNA(Val) + 0.011 TRNA(Trp) + 0.01 TRNA(Tyr) + 0.419 capacity pm_translation + 0.419 ADP + 0.0419 capacity pm_folding + macromolecule b3903 (P32170) in the cytosol. production reaction for b3903 (µmol), no gene assigned.
- 4 macromolecule b3903 (P32170) [cytosol] + 195.085 fwd efficiency LYXI_enzyme [cytosol] => 1.676 compartment density for c [cytosol] + 1.676 compartment density for cell [cell]. LYXI_enzyme concentration (µmol), encoded by rhaA.
- 4 macromolecule b3903 (P32170) [cytosol] + 41.0573 fwd efficiency RMI_enzyme [cytosol] + 41.0573 rev efficiency RMI_enzyme [cytosol] => 1.676 compartment density for c [cytosol] + 1.676 compartment density for cell [cell]. RMI_enzyme concentration (µmol), encoded by rhaA.
- 0.001 N-Formylmethionyl-tRNA + 0.979 GTP + 1.47 H2O + 0.045 L-Alanyl-tRNA(Ala) + 0.012 L-Cysteinyl-tRNA(Cys) + 0.027 L-Aspartyl-tRNA(Asp) + 0.026 L-Glutamyl-tRNA(Glu) + 0.015 L-Phenylalanyl-tRNA(Phe) + 0.034 Glycyl-tRNA(Gly) + 0.011 L-Histidyl-tRNA(His) + 0.032 L-Isoleucyl-tRNA(Ile) + 0.006 L-Lysine-tRNA (Lys) + 0.053 L-Leucyl-tRNA(Leu) + 0.009 L-Methionyl-tRNA (Met) + 0.03 L-Asparaginyl-tRNA(Asn) + 0.02 L-Prolyl-tRNA(Pro) + 0.031 L-Glutaminyl-tRNA(Gln) + 0.029 L-Arginyl-tRNA(Arg) + 0.03 L-Seryl-tRNA(Ser) + 0.032 L-Threonyl-tRNA(Thr) + 0.026 L-Valyl-tRNA(Val) + 0.009 L-Tryptophanyl-tRNA(Trp) + 0.012 L-Tyrosyl-tRNA(Tyr) + 0.001 Magnesium + 0.489 ATP => 0.01 TRNA(Met) + 0.001 L-Methionine + 0.001 Formate + 0.979 GDP + 1.468 Phosphate + 1.958 H+ + 0.045 TRNA(Ala) + 0.012 TRNA(Cys) + 0.027 TRNA(Asp) + 0.026 TRNA (Glu) + 0.015 TRNA(Phe) + 0.034 TRNA(Gly) + 0.011 TRNA(His) + 0.032 TRNA(Ile) + 0.006 TRNA(Lys) + 0.053 TRNA(Leu) + 0.03 TRNA Asn C10H17O10PR2 + 0.02 TRNA(Pro) + 0.031 TRNA(Gln) + 0.029 TRNA(Arg) + 0.03 TRNA(Ser) + 0.032 TRNA(Thr) + 0.026 TRNA(Val) + 0.009 TRNA(Trp) + 0.012 TRNA(Tyr) + 0.489 capacity pm_translation + 0.489 ADP + 0.0489 capacity pm_folding + macromolecule b3904 (P32171) in the cytosol. production reaction for b3904 (µmol), no gene assigned.
- macromolecule b3904 (P32171) [cytosol] + 20.5445 fwd efficiency RMK_enzyme [cytosol] => 0.489 compartment density for c [cytosol] + 0.489 compartment density for cell [cell]. RMK_enzyme concentration (µmol), encoded by rhaB.
- 0.001 N-Formylmethionyl-tRNA [cytosol] + 0.689 GTP [cytosol] + 1.035 H2O [cytosol] + 0.035 L-Alanyl-tRNA(Ala) [cytosol] + 0.005 L-Cysteinyl-tRNA(Cys) [cytosol] + 0.005 L-Aspartyl-tRNA(Asp) [cytosol] + 0.007 L-Glutamyl-tRNA(Glu) [cytosol] + 0.018 L-Phenylalanyl-tRNA(Phe) [cytosol] + 0.039 Glycyl-tRNA(Gly) [cytosol] + 0.005 L-Histidyl-tRNA(His) [cytosol] + 0.034 L-Isoleucyl-tRNA(Ile) [cytosol] + 0.015 L-Lysine-tRNA (Lys) [cytosol] + 0.041 L-Leucyl-tRNA(Leu) [cytosol] + 0.019 L-Methionyl-tRNA (Met) [cytosol] + 0.014 L-Asparaginyl-tRNA(Asn) [cytosol] + 0.01 L-Prolyl-tRNA(Pro) [cytosol] + 0.003 L-Glutaminyl-tRNA(Gln) [cytosol] + 0.009 L-Arginyl-tRNA(Arg) [cytosol] + 0.022 L-Seryl-tRNA(Ser) [cytosol] + 0.012 L-Threonyl-tRNA(Thr) [cytosol] + 0.027 L-Valyl-tRNA(Val) [cytosol] + 0.012 L-Tryptophanyl-tRNA(Trp) [cytosol] + 0.012 L-Tyrosyl-tRNA(Tyr) [cytosol] + 0.344 ATP [cytosol] => 0.02 TRNA(Met) [cytosol] + 0.001 L-Methionine [cytosol] + 0.001 Formate [cytosol] + 0.689 GDP [cytosol] + 1.033 Phosphate [cytosol] + 1.378 H+ [cytosol] + 0.035 TRNA(Ala) [cytosol] + 0.005 TRNA(Cys) [cytosol] + 0.005 TRNA(Asp) [cytosol] + 0.007 TRNA (Glu) [cytosol] + 0.018 TRNA(Phe) [cytosol] + 0.039 TRNA(Gly) [cytosol] + 0.005 TRNA(His) [cytosol] + 0.034 TRNA(Ile) [cytosol] + 0.015 TRNA(Lys) [cytosol] + 0.041 TRNA(Leu) [cytosol] + 0.014 TRNA Asn C10H17O10PR2 [cytosol] + 0.01 TRNA(Pro) [cytosol] + 0.003 TRNA(Gln) [cytosol] + 0.009 TRNA(Arg) [cytosol] + 0.022 TRNA(Ser) [cytosol] + 0.012 TRNA(Thr) [cytosol] + 0.027 TRNA(Val) [cytosol] + 0.012 TRNA(Trp) [cytosol] + 0.012 TRNA(Tyr) [cytosol] + 0.344 capacity pm_translation [cytosol] + 0.344 ADP [cytosol] + 0.0344 capacity pm_folding [cytosol] + macromolecule b3907 (P27125) [inner membrane]. production reaction for b3907 (µmol), no gene assigned.
- macromolecule b3907 (P27125) [inner membrane] + 15.84 fwd efficiency RMNtpp_enzyme [cytosol] => 0.344 compartment density for im [inner membrane] + 0.344 compartment density for cell [cell]. RMNtpp_enzyme concentration (µmol), encoded by rhaT.
- macromolecule b3907 (P27125) [inner membrane] + 15.84 fwd efficiency LYXt2pp_enzyme [cytosol] => 0.344 compartment density for im [inner membrane] + 0.344 compartment density for cell [cell]. LYXt2pp_enzyme concentration (µmol), encoded by rhaT.
- 0.001 N-Formylmethionyl-tRNA + 0.413 GTP + 0.621 H2O + 0.026 L-Alanyl-tRNA(Ala) + 0.012 L-Aspartyl-tRNA(Asp) + 0.013 L-Glutamyl-tRNA(Glu) + 0.011 L-Phenylalanyl-tRNA(Phe) + 0.013 Glycyl-tRNA(Gly) + 0.008 L-Histidyl-tRNA(His) + 0.006 L-Isoleucyl-tRNA(Ile) + 0.017 L-Lysine-tRNA (Lys) + 0.02 L-Leucyl-tRNA(Leu) + 0.004 L-Methionyl-tRNA (Met) + 0.012 L-Asparaginyl-tRNA(Asn) + 0.009 L-Prolyl-tRNA(Pro) + 0.006 L-Glutaminyl-tRNA(Gln) + 0.006 L-Arginyl-tRNA(Arg) + 0.011 L-Seryl-tRNA(Ser) + 0.009 L-Threonyl-tRNA(Thr) + 0.01 L-Valyl-tRNA(Val) + 0.006 L-Tryptophanyl-tRNA(Trp) + 0.007 L-Tyrosyl-tRNA(Tyr) + 0.001 Manganese + 0.206 ATP => 0.005 TRNA(Met) + 0.001 L-Methionine + 0.001 Formate + 0.413 GDP + 0.619 Phosphate + 0.826 H+ + 0.026 TRNA(Ala) + 0.012 TRNA(Asp) + 0.013 TRNA (Glu) + 0.011 TRNA(Phe) + 0.013 TRNA(Gly) + 0.008 TRNA(His) + 0.006 TRNA(Ile) + 0.017 TRNA(Lys) + 0.02 TRNA(Leu) + 0.012 TRNA Asn C10H17O10PR2 + 0.009 TRNA(Pro) + 0.006 TRNA(Gln) + 0.006 TRNA(Arg) + 0.011 TRNA(Ser) + 0.009 TRNA(Thr) + 0.01 TRNA(Val) + 0.006 TRNA(Trp) + 0.007 TRNA(Tyr) + 0.206 capacity pm_translation + 0.206 ADP + 0.0206 capacity pm_folding + macromolecule b3908 (P00448) in the cytosol. production reaction for b3908 (µmol), no gene assigned.
- 2 macromolecule b3908 (P00448) [cytosol] + 85.0608 fwd efficiency SPODM_iso2_enzyme [cytosol] => 0.412 compartment density for c [cytosol] + 0.412 compartment density for cell [cell]. SPODM_iso2_enzyme concentration (µmol), encoded by sodA.
- 0.001 N-Formylmethionyl-tRNA [cytosol] + 0.655 GTP [cytosol] + 0.984 H2O [cytosol] + 0.044 L-Alanyl-tRNA(Ala) [cytosol] + 0.002 L-Cysteinyl-tRNA(Cys) [cytosol] + 0.005 L-Aspartyl-tRNA(Asp) [cytosol] + 0.011 L-Glutamyl-tRNA(Glu) [cytosol] + 0.019 L-Phenylalanyl-tRNA(Phe) [cytosol] + 0.036 Glycyl-tRNA(Gly) [cytosol] + 0.003 L-Histidyl-tRNA(His) [cytosol] + 0.032 L-Isoleucyl-tRNA(Ile) [cytosol] + 0.014 L-Lysine-tRNA (Lys) [cytosol] + 0.035 L-Leucyl-tRNA(Leu) [cytosol] + 0.013 L-Methionyl-tRNA (Met) [cytosol] + 0.004 L-Asparaginyl-tRNA(Asn) [cytosol] + 0.016 L-Prolyl-tRNA(Pro) [cytosol] + 0.005 L-Glutaminyl-tRNA(Gln) [cytosol] + 0.006 L-Arginyl-tRNA(Arg) [cytosol] + 0.02 L-Seryl-tRNA(Ser) [cytosol] + 0.025 L-Threonyl-tRNA(Thr) [cytosol] + 0.031 L-Valyl-tRNA(Val) [cytosol] + 0.003 L-Tryptophanyl-tRNA(Trp) [cytosol] + 0.003 L-Tyrosyl-tRNA(Tyr) [cytosol] + 0.327 ATP [cytosol] => 0.014 TRNA(Met) [cytosol] + 0.001 L-Methionine [cytosol] + 0.001 Formate [cytosol] + 0.655 GDP [cytosol] + 0.982 Phosphate [cytosol] + 1.31 H+ [cytosol] + 0.044 TRNA(Ala) [cytosol] + 0.002 TRNA(Cys) [cytosol] + 0.005 TRNA(Asp) [cytosol] + 0.011 TRNA (Glu) [cytosol] + 0.019 TRNA(Phe) [cytosol] + 0.036 TRNA(Gly) [cytosol] + 0.003 TRNA(His) [cytosol] + 0.032 TRNA(Ile) [cytosol] + 0.014 TRNA(Lys) [cytosol] + 0.035 TRNA(Leu) [cytosol] + 0.004 TRNA Asn C10H17O10PR2 [cytosol] + 0.016 TRNA(Pro) [cytosol] + 0.005 TRNA(Gln) [cytosol] + 0.006 TRNA(Arg) [cytosol] + 0.02 TRNA(Ser) [cytosol] + 0.025 TRNA(Thr) [cytosol] + 0.031 TRNA(Val) [cytosol] + 0.003 TRNA(Trp) [cytosol] + 0.003 TRNA(Tyr) [cytosol] + 0.327 capacity pm_translation [cytosol] + 0.327 ADP [cytosol] + 0.0327 capacity pm_folding [cytosol] + macromolecule b3909 (P0A712) [inner membrane]. production reaction for b3909 (µmol), no gene assigned.
- macromolecule b3909 (P0A712) [inner membrane] + 15.84 fwd efficiency GLCURt2rpp_iso2_enzyme [cytosol] + 15.84 rev efficiency GLCURt2rpp_iso2_enzyme [cytosol] => 0.327 compartment density for im [inner membrane] + 0.327 compartment density for cell [cell]. GLCURt2rpp_iso2_enzyme concentration (µmol), encoded by kdgT.
- macromolecule b3909 (P0A712) [inner membrane] + 15.84 fwd efficiency DDGLCNt2rpp_enzyme [cytosol] + 15.84 rev efficiency DDGLCNt2rpp_enzyme [cytosol] => 0.327 compartment density for im [inner membrane] + 0.327 compartment density for cell [cell]. DDGLCNt2rpp_enzyme concentration (µmol), encoded by kdgT.
- 0.001 N-Formylmethionyl-tRNA [cytosol] + 0.601 GTP [cytosol] + 0.903 H2O [cytosol] + 0.031 L-Alanyl-tRNA(Ala) [cytosol] + 0.002 L-Cysteinyl-tRNA(Cys) [cytosol] + 0.016 L-Aspartyl-tRNA(Asp) [cytosol] + 0.009 L-Glutamyl-tRNA(Glu) [cytosol] + 0.009 L-Phenylalanyl-tRNA(Phe) [cytosol] + 0.02 Glycyl-tRNA(Gly) [cytosol] + 0.009 L-Histidyl-tRNA(His) [cytosol] + 0.025 L-Isoleucyl-tRNA(Ile) [cytosol] + 0.003 L-Lysine-tRNA (Lys) [cytosol] + 0.038 L-Leucyl-tRNA(Leu) [cytosol] + 0.011 L-Methionyl-tRNA (Met) [cytosol] + 0.004 L-Asparaginyl-tRNA(Asn) [cytosol] + 0.011 L-Prolyl-tRNA(Pro) [cytosol] + 0.016 L-Glutaminyl-tRNA(Gln) [cytosol] + 0.018 L-Arginyl-tRNA(Arg) [cytosol] + 0.028 L-Seryl-tRNA(Ser) [cytosol] + 0.012 L-Threonyl-tRNA(Thr) [cytosol] + 0.024 L-Valyl-tRNA(Val) [cytosol] + 0.006 L-Tryptophanyl-tRNA(Trp) [cytosol] + 0.008 L-Tyrosyl-tRNA(Tyr) [cytosol] + 0.3 ATP [cytosol] => 0.012 TRNA(Met) [cytosol] + 0.001 L-Methionine [cytosol] + 0.001 Formate [cytosol] + 0.601 GDP [cytosol] + 0.901 Phosphate [cytosol] + 1.202 H+ [cytosol] + 0.031 TRNA(Ala) [cytosol] + 0.002 TRNA(Cys) [cytosol] + 0.016 TRNA(Asp) [cytosol] + 0.009 TRNA (Glu) [cytosol] + 0.009 TRNA(Phe) [cytosol] + 0.02 TRNA(Gly) [cytosol] + 0.009 TRNA(His) [cytosol] + 0.025 TRNA(Ile) [cytosol] + 0.003 TRNA(Lys) [cytosol] + 0.038 TRNA(Leu) [cytosol] + 0.004 TRNA Asn C10H17O10PR2 [cytosol] + 0.011 TRNA(Pro) [cytosol] + 0.016 TRNA(Gln) [cytosol] + 0.018 TRNA(Arg) [cytosol] + 0.028 TRNA(Ser) [cytosol] + 0.012 TRNA(Thr) [cytosol] + 0.024 TRNA(Val) [cytosol] + 0.006 TRNA(Trp) [cytosol] + 0.008 TRNA(Tyr) [cytosol] + 0.3 capacity pm_translation [cytosol] + 0.3 ADP [cytosol] + 0.03 capacity pm_folding [cytosol] + macromolecule b3915 (P69380) [inner membrane]. production reaction for b3915 (µmol), no gene assigned.
- 2 macromolecule b3915 (P69380) [inner membrane] + 15.84 fwd efficiency ZN2t3pp_iso2_enzyme [cytosol] => 0.6 compartment density for im [inner membrane] + 0.6 compartment density for cell [cell]. ZN2t3pp_iso2_enzyme concentration (µmol), encoded by fieF.
- 2 macromolecule b3915 (P69380) [inner membrane] + 15.84 fwd efficiency CD2t3pp_iso2_enzyme [cytosol] => 0.6 compartment density for im [inner membrane] + 0.6 compartment density for cell [cell]. CD2t3pp_iso2_enzyme concentration (µmol), encoded by fieF.
- 2 macromolecule b3915 (P69380) [inner membrane] + 15.84 fwd efficiency MN2t3pp_iso2_enzyme [cytosol] => 0.6 compartment density for im [inner membrane] + 0.6 compartment density for cell [cell]. MN2t3pp_iso2_enzyme concentration (µmol), encoded by fieF.
- 2 macromolecule b3915 (P69380) [inner membrane] + 15.84 fwd efficiency NI2t3pp_iso2_enzyme [cytosol] => 0.6 compartment density for im [inner membrane] + 0.6 compartment density for cell [cell]. NI2t3pp_iso2_enzyme concentration (µmol), encoded by fieF.
- 2 macromolecule b3915 (P69380) [inner membrane] + 15.84 fwd efficiency FE2t3pp_enzyme [cytosol] => 0.6 compartment density for im [inner membrane] + 0.6 compartment density for cell [cell]. FE2t3pp_enzyme concentration (µmol), encoded by fieF.
- 2 macromolecule b3915 (P69380) [inner membrane] + 15.84 fwd efficiency COBALT2t3pp_iso2_enzyme [cytosol] => 0.6 compartment density for im [inner membrane] + 0.6 compartment density for cell [cell]. COBALT2t3pp_iso2_enzyme concentration (µmol), encoded by fieF.
- 2 macromolecule b3915 (P69380) [inner membrane] + 15.84 fwd efficiency HG2t3pp_enzyme [cytosol] => 0.6 compartment density for im [inner membrane] + 0.6 compartment density for cell [cell]. HG2t3pp_enzyme concentration (µmol), encoded by fieF.
- 0.001 N-Formylmethionyl-tRNA + 0.641 GTP + 0.963 H2O + 0.027 L-Alanyl-tRNA(Ala) + 0.006 L-Cysteinyl-tRNA(Cys) + 0.023 L-Aspartyl-tRNA(Asp) + 0.021 L-Glutamyl-tRNA(Glu) + 0.01 L-Phenylalanyl-tRNA(Phe) + 0.038 Glycyl-tRNA(Gly) + 0.007 L-Histidyl-tRNA(His) + 0.028 L-Isoleucyl-tRNA(Ile) + 0.014 L-Lysine-tRNA (Lys) + 0.025 L-Leucyl-tRNA(Leu) + 0.012 L-Methionyl-tRNA (Met) + 0.008 L-Asparaginyl-tRNA(Asn) + 0.008 L-Prolyl-tRNA(Pro) + 0.005 L-Glutaminyl-tRNA(Gln) + 0.022 L-Arginyl-tRNA(Arg) + 0.014 L-Seryl-tRNA(Ser) + 0.015 L-Threonyl-tRNA(Thr) + 0.025 L-Valyl-tRNA(Val) + 0.001 L-Tryptophanyl-tRNA(Trp) + 0.011 L-Tyrosyl-tRNA(Tyr) + 0.001 Magnesium + 0.32 ATP => 0.013 TRNA(Met) + 0.001 L-Methionine + 0.001 Formate + 0.641 GDP + 0.961 Phosphate + 1.282 H+ + 0.027 TRNA(Ala) + 0.006 TRNA(Cys) + 0.023 TRNA(Asp) + 0.021 TRNA (Glu) + 0.01 TRNA(Phe) + 0.038 TRNA(Gly) + 0.007 TRNA(His) + 0.028 TRNA(Ile) + 0.014 TRNA(Lys) + 0.025 TRNA(Leu) + 0.008 TRNA Asn C10H17O10PR2 + 0.008 TRNA(Pro) + 0.005 TRNA(Gln) + 0.022 TRNA(Arg) + 0.014 TRNA(Ser) + 0.015 TRNA(Thr) + 0.025 TRNA(Val) + 0.001 TRNA(Trp) + 0.011 TRNA(Tyr) + 0.32 capacity pm_translation + 0.32 ADP + 0.032 capacity pm_folding + macromolecule b3916 (P0A796) in the cytosol. production reaction for b3916 (µmol), no gene assigned.
- 4 macromolecule b3916 (P0A796) [cytosol] + 53.9827 fwd efficiency PFK_2_enzyme [cytosol] => 1.28 compartment density for c [cytosol] + 1.28 compartment density for cell [cell]. PFK_2_enzyme concentration (µmol), encoded by pfkA.
- 4 macromolecule b3916 (P0A796) [cytosol] + 6794.85 fwd efficiency PFK_iso2_enzyme [cytosol] => 1.28 compartment density for c [cytosol] + 1.28 compartment density for cell [cell]. PFK_iso2_enzyme concentration (µmol), encoded by pfkA.
- 4 macromolecule b3916 (P0A796) [cytosol] + 45.049 fwd efficiency PFK_3_enzyme [cytosol] => 1.28 compartment density for c [cytosol] + 1.28 compartment density for cell [cell]. PFK_3_enzyme concentration (µmol), encoded by pfkA.
- 0.001 N-Formylmethionyl-tRNA [cytosol] + 0.659 GTP [cytosol] + 2.306 H2O [cytosol] + 0.034 L-Alanyl-tRNA(Ala) [cytosol] + 0.019 L-Aspartyl-tRNA(Asp) [cytosol] + 0.023 L-Glutamyl-tRNA(Glu) [cytosol] + 0.011 L-Phenylalanyl-tRNA(Phe) [cytosol] + 0.024 Glycyl-tRNA(Gly) [cytosol] + 0.006 L-Histidyl-tRNA(His) [cytosol] + 0.018 L-Isoleucyl-tRNA(Ile) [cytosol] + 0.028 L-Lysine-tRNA (Lys) [cytosol] + 0.024 L-Leucyl-tRNA(Leu) [cytosol] + 0.002 L-Methionyl-tRNA (Met) [cytosol] + 0.02 L-Asparaginyl-tRNA(Asn) [cytosol] + 0.012 L-Prolyl-tRNA(Pro) [cytosol] + 0.012 L-Glutaminyl-tRNA(Gln) [cytosol] + 0.013 L-Arginyl-tRNA(Arg) [cytosol] + 0.018 L-Seryl-tRNA(Ser) [cytosol] + 0.017 L-Threonyl-tRNA(Thr) [cytosol] + 0.026 L-Valyl-tRNA(Val) [cytosol] + 0.008 L-Tryptophanyl-tRNA(Trp) [cytosol] + 0.014 L-Tyrosyl-tRNA(Tyr) [cytosol] + 1.645 ATP [cytosol] => 0.003 TRNA(Met) [cytosol] + 0.001 L-Methionine [cytosol] + 0.001 Formate [cytosol] + 0.659 GDP [cytosol] + 2.304 Phosphate [cytosol] + 2.634 H+ [cytosol] + 0.034 TRNA(Ala) [cytosol] + 0.019 TRNA(Asp) [cytosol] + 0.023 TRNA (Glu) [cytosol] + 0.011 TRNA(Phe) [cytosol] + 0.024 TRNA(Gly) [cytosol] + 0.006 TRNA(His) [cytosol] + 0.018 TRNA(Ile) [cytosol] + 0.028 TRNA(Lys) [cytosol] + 0.024 TRNA(Leu) [cytosol] + 0.02 TRNA Asn C10H17O10PR2 [cytosol] + 0.012 TRNA(Pro) [cytosol] + 0.012 TRNA(Gln) [cytosol] + 0.013 TRNA(Arg) [cytosol] + 0.018 TRNA(Ser) [cytosol] + 0.017 TRNA(Thr) [cytosol] + 0.026 TRNA(Val) [cytosol] + 0.008 TRNA(Trp) [cytosol] + 0.014 TRNA(Tyr) [cytosol] + 0.329 capacity pm_translation [cytosol] + 1.645 ADP [cytosol] + 0.0329 capacity pm_folding [cytosol] + 0.329 capacity pm_secretion [cytosol] + macromolecule b3917 (P0AG78) [inner membrane]. production reaction for b3917 (µmol), no gene assigned.
- 0.001 N-Formylmethionyl-tRNA + 0.503 GTP + 0.756 H2O + 0.018 L-Alanyl-tRNA(Ala) + 0.004 L-Cysteinyl-tRNA(Cys) + 0.009 L-Aspartyl-tRNA(Asp) + 0.016 L-Glutamyl-tRNA(Glu) + 0.007 L-Phenylalanyl-tRNA(Phe) + 0.014 Glycyl-tRNA(Gly) + 0.006 L-Histidyl-tRNA(His) + 0.012 L-Isoleucyl-tRNA(Ile) + 0.009 L-Lysine-tRNA (Lys) + 0.031 L-Leucyl-tRNA(Leu) + 0.008 L-Methionyl-tRNA (Met) + 0.015 L-Asparaginyl-tRNA(Asn) + 0.016 L-Prolyl-tRNA(Pro) + 0.014 L-Glutaminyl-tRNA(Gln) + 0.019 L-Arginyl-tRNA(Arg) + 0.015 L-Seryl-tRNA(Ser) + 0.011 L-Threonyl-tRNA(Thr) + 0.016 L-Valyl-tRNA(Val) + 0.004 L-Tryptophanyl-tRNA(Trp) + 0.007 L-Tyrosyl-tRNA(Tyr) + 0.251 ATP => 0.009 TRNA(Met) + 0.001 L-Methionine + 0.001 Formate + 0.503 GDP + 0.754 Phosphate + 1.006 H+ + 0.018 TRNA(Ala) + 0.004 TRNA(Cys) + 0.009 TRNA(Asp) + 0.016 TRNA (Glu) + 0.007 TRNA(Phe) + 0.014 TRNA(Gly) + 0.006 TRNA(His) + 0.012 TRNA(Ile) + 0.009 TRNA(Lys) + 0.031 TRNA(Leu) + 0.015 TRNA Asn C10H17O10PR2 + 0.016 TRNA(Pro) + 0.014 TRNA(Gln) + 0.019 TRNA(Arg) + 0.015 TRNA(Ser) + 0.011 TRNA(Thr) + 0.016 TRNA(Val) + 0.004 TRNA(Trp) + 0.007 TRNA(Tyr) + 0.251 capacity pm_translation + 0.251 ADP + 0.0251 capacity pm_folding + macromolecule b3918 (P06282) in the cytosol. production reaction for b3918 (µmol), no gene assigned.
- macromolecule b3918 (P06282) [cytosol] + 8.33184 fwd efficiency CDAPPA161_enzyme [cytosol] => 0.251 compartment density for c [cytosol] + 0.251 compartment density for cell [cell]. CDAPPA161_enzyme concentration (µmol), encoded by cdh.
- macromolecule b3918 (P06282) [cytosol] + 8.33184 fwd efficiency CDAPPA140_enzyme [cytosol] => 0.251 compartment density for c [cytosol] + 0.251 compartment density for cell [cell]. CDAPPA140_enzyme concentration (µmol), encoded by cdh.
- macromolecule b3918 (P06282) [cytosol] + 8.33184 fwd efficiency CDAPPA181_enzyme [cytosol] => 0.251 compartment density for c [cytosol] + 0.251 compartment density for cell [cell]. CDAPPA181_enzyme concentration (µmol), encoded by cdh.
- macromolecule b3918 (P06282) [cytosol] + 8.33184 fwd efficiency CDAPPA141_enzyme [cytosol] => 0.251 compartment density for c [cytosol] + 0.251 compartment density for cell [cell]. CDAPPA141_enzyme concentration (µmol), encoded by cdh.
- macromolecule b3918 (P06282) [cytosol] + 8.33184 fwd efficiency CDAPPA160_enzyme [cytosol] => 0.251 compartment density for c [cytosol] + 0.251 compartment density for cell [cell]. CDAPPA160_enzyme concentration (µmol), encoded by cdh.